AGORA2 Lactobacillus curvatus ERR2221163: Nucleotide interconversion
Organism: Lactobacillus curvatus ERR2221163
44 reactions and 25 genes.
Reactions are grouped by the subsystem they have in other AGORA2 strains.

1. adenine deaminase, EC 3.5.4.2
   Adenine + H2O + H+ → Hypoxanthine + Ammonium  (cytoplasm)
   Genes: ERR2221163.contigs.RAST.CDS.156

2. Adenylate Kinase, EC 2.7.4.3
   AMP + ATP ⇌ 2 ADP  (cytoplasm)
   Genes: ERR2221163.contigs.RAST.CDS.673

3. Adenylate Cyclase, EC 4.6.1.1
   ATP → 3,5-cyclic AMP(1-) + Diphosphate  (cytoplasm)
   Genes: ERR2221163.contigs.RAST.CDS.1048 or ERR2221163.contigs.RAST.CDS.1048

4. ADPribose Diphosphatase, EC 3.6.1.13
   ADPribose + H2O → AMP + 2 H+ + alpha-D-Ribose 5-phosphate  (cytoplasm)
   Genes: ERR2221163.contigs.RAST.CDS.1218

5. 3, 5-Bisphosphate Nucleotidase, EC 3.1.3.7, 3.1.3.97
   H2O + adenosine 3,5-bismonophosphate(4-) → AMP + phosphate  (cytoplasm)

6. ATPcytidine 5-Phosphotransferase, EC 2.7.1.213, 2.7.1.48
   ATP + Cytidine → ADP + CMP + H+  (cytoplasm)
   Genes: ERR2221163.contigs.RAST.CDS.1793

7. cytidine kinase (GTP), EC 2.7.1.213, 2.7.1.48
   Cytidine + GTP → CMP + GDP + H+  (cytoplasm)
   Genes: ERR2221163.contigs.RAST.CDS.1793

8. ITPcytidine 5-phosphotransferase, EC 2.7.4.14
   Cytidine + ITP(3-) → CMP + H+ + IDP(3-)  (cytoplasm)
   Genes: ERR2221163.contigs.RAST.CDS.1617

9. Cytidylate Kinase (CMP), EC 2.7.4.14, 2.7.4.25
   ATP + CMP ⇌ ADP + CDP  (cytoplasm)
   Genes: ERR2221163.contigs.RAST.CDS.1617

10. Nucleoside-Diphosphate Kinase (ATP:CDP), EC 2.7.4.6
   ATP + CDP ⇌ ADP + CTP  (cytoplasm)

11. ribonucleoside-triphosphate reductase (CTP), EC 1.17.4.2
   CTP + Reduced thioredoxin → dCTP + H2O + Oxidized thioredoxin  (cytoplasm)
   Genes: ERR2221163.contigs.RAST.CDS.1892

12. Ribonucleoside-Diphosphate Reductase (CDP), EC 1.17.4.1
   CDP + Reduced thioredoxin → dCDP + H2O + Oxidized thioredoxin  (cytoplasm)
   Genes: ERR2221163.contigs.RAST.CDS.1857 and ERR2221163.contigs.RAST.CDS.1690 and ERR2221163.contigs.RAST.CDS.1689

13. Cytidylate Kinase (dCMP), EC 2.7.4.13, 2.7.4.14, 2.7.4.25
   ATP + dCMP ⇌ ADP + dCDP  (cytoplasm)
   Genes: ERR2221163.contigs.RAST.CDS.1617

14. Deoxyadenosine Kinase, EC 2.7.1.145, 2.7.1.74, 2.7.1.76
   ATP + 2-deoxyadenosine → ADP + dAMP(2-) + H+  (cytoplasm)
   Genes: ERR2221163.contigs.RAST.CDS.497 and ERR2221163.contigs.RAST.CDS.497

15. ATP:AMP Phosphotransferase Ec:2.7.4.11
   ATP + dAMP(2-) ⇌ ADP + dADP  (cytoplasm)
   Genes: ERR2221163.contigs.RAST.CDS.673

16. guanylate kinase (GMPdATP), EC 2.7.4.8
   dATP + GMP ⇌ dADP + GDP  (cytoplasm)
   Genes: ERR2221163.contigs.RAST.CDS.1287 or ERR2221163.contigs.RAST.CDS.1711

17. Deoxyuridine Kinase (ATP:Deoxyuridine), EC 2.7.1.145, 2.7.1.21
   ATP + Deoxyuridine → ADP + dUMP + H+  (cytoplasm)
   Genes: ERR2221163.contigs.RAST.CDS.909

18. Thymidylate Synthase, EC 2.1.1.45
   dUMP + 5,10-Methylenetetrahydrofolate → 7,8-Dihydrofolate + dTMP  (cytoplasm)
   Genes: ERR2221163.contigs.RAST.CDS.1627

19. DTMP Kinase, EC 2.7.4.12, 2.7.4.13, 2.7.4.9
   ATP + dTMP → ADP + dTDP  (cytoplasm)
   Genes: ERR2221163.contigs.RAST.CDS.1000

20. Nucleoside-Diphosphate Kinase (ATP:dTDP), EC 2.7.4.6
   ATP + dTDP ⇌ ADP + dTTP  (cytoplasm)

21. Guanosine ribohydrolase, EC 3.2.2.1
   Guanosine + H2O → Guanine + D-ribose  (cytoplasm)
   Genes: ERR2221163.contigs.RAST.CDS.1477 or ERR2221163.contigs.RAST.CDS.1434 or ERR2221163.contigs.RAST.CDS.1465

22. Inosine hydrolase, EC 3.2.2.8
   H2O + Inosine → Hypoxanthine + D-ribose  (cytoplasm)
   Genes: ERR2221163.contigs.RAST.CDS.1465 or ERR2221163.contigs.RAST.CDS.1434 or ERR2221163.contigs.RAST.CDS.1477

23. Nucleoside-Diphosphate Kinase (ATP:GDP), EC 2.7.4.6
   ATP + GDP ⇌ ADP + GTP  (cytoplasm)

24. Nucleoside-Diphosphate Kinase (ATP:UDP), EC 2.7.4.6
   ATP + UDP ⇌ ADP + UTP  (cytoplasm)

25. CTP Synthase (NH3), EC 6.3.4.2
   ATP + Ammonium + UTP → ADP + CTP + 2 H+ + phosphate  (cytoplasm)
   Genes: ERR2221163.contigs.RAST.CDS.638

26. UTPcytidine 5-phosphotransferase, EC 2.7.1.48
   Cytidine + UTP → CMP + H+ + UDP  (cytoplasm)
   Genes: ERR2221163.contigs.RAST.CDS.1793

27. ribonucleoside-triphosphate reductase (UTP), EC 1.17.4.2
   Reduced thioredoxin + UTP → dUTP + H2O + Oxidized thioredoxin  (cytoplasm)
   Genes: ERR2221163.contigs.RAST.CDS.1892

28. Ribonucleoside-Diphosphate Reductase (ADP), EC 1.17.4.1
   ADP + Reduced thioredoxin → dADP + H2O + Oxidized thioredoxin  (cytoplasm)
   Genes: ERR2221163.contigs.RAST.CDS.1857 and ERR2221163.contigs.RAST.CDS.1690 and ERR2221163.contigs.RAST.CDS.1689

29. Ribonucleoside-Diphosphate Reductase (GDP), EC 1.17.4.1
   GDP + Reduced thioredoxin → dGDP + H2O + Oxidized thioredoxin  (cytoplasm)
   Genes: ERR2221163.contigs.RAST.CDS.1690 and ERR2221163.contigs.RAST.CDS.1857 and ERR2221163.contigs.RAST.CDS.1689

30. Deoxyguanylate Kinase (dGMP:ATP), EC 2.7.4.12, 2.7.4.13, 2.7.4.8
   ATP + dGMP ⇌ ADP + dGDP  (cytoplasm)
   Genes: ERR2221163.contigs.RAST.CDS.1287 or ERR2221163.contigs.RAST.CDS.1711

31. Ribonucleoside-Diphosphate Reductase (UDP), EC 1.17.4.1
   Reduced thioredoxin + UDP → dUDP + H2O + Oxidized thioredoxin  (cytoplasm)
   Genes: ERR2221163.contigs.RAST.CDS.1689 and ERR2221163.contigs.RAST.CDS.1857 and ERR2221163.contigs.RAST.CDS.1690

32. ribonucleoside-triphosphate reductase (ATP), EC 1.17.4.2
   ATP + Reduced thioredoxin → dATP + H2O + Oxidized thioredoxin  (cytoplasm)
   Genes: ERR2221163.contigs.RAST.CDS.1892

33. ribonucleoside-triphosphate reductase (GTP), EC 1.17.4.2
   GTP + Reduced thioredoxin → dGTP + H2O + Oxidized thioredoxin  (cytoplasm)
   Genes: ERR2221163.contigs.RAST.CDS.1892

34. Nucleoside triphosphate tripolyhydrolase, EC 3.1.5.1
   dGTP + H2O → Deoxyguanosine + triphosphate(5-)  (cytoplasm)
   Genes: ERR2221163.contigs.RAST.CDS.633

35. ATP:Deoxyguanosine 5-Phosphotransferase, EC 2.7.1.113
   ATP + Deoxyguanosine → ADP + dGMP + H+  (cytoplasm)
   Genes: ERR2221163.contigs.RAST.CDS.497 and ERR2221163.contigs.RAST.CDS.497

36. adenylate kinase (Inorganic triphosphate), EC 2.7.4.3
   AMP + triphosphate(5-) ⇌ ADP + Diphosphate  (cytoplasm)
   Genes: ERR2221163.contigs.RAST.CDS.673

37. Thymidine Kinase (ATP:Thymidine), EC 2.7.1.145, 2.7.1.21
   ATP + Thymidine → ADP + dTMP + H+  (cytoplasm)
   Genes: ERR2221163.contigs.RAST.CDS.909

38. UMP Kinase, EC 2.7.4.14, 2.7.4.22, 2.7.4.4
   ATP + UMP ⇌ ADP + UDP  (cytoplasm)

39. Xanthosine hydrolase, EC 3.2.2.8
   H2O + xanthosine → D-ribose + Xanthine  (cytoplasm)
   Genes: ERR2221163.contigs.RAST.CDS.1477 or ERR2221163.contigs.RAST.CDS.1434 or ERR2221163.contigs.RAST.CDS.1465

40. Adenylosuccinate Synthase, EC 6.3.4.4
   L-aspartate + GTP + IMP → N6-(1,2-Dicarboxyethyl)-AMP + GDP + 2 H+ + phosphate  (cytoplasm)
   Genes: ERR2221163.contigs.RAST.CDS.233

41. Guanylate Kinase (GMP:ATP), EC 2.7.4.8
   ATP + GMP ⇌ ADP + GDP  (cytoplasm)
   Genes: ERR2221163.contigs.RAST.CDS.1287 or ERR2221163.contigs.RAST.CDS.1711

42. GMP Reductase, EC 1.7.1.7
   GMP + 2 H+ + NADPH → IMP + NADP+ + Ammonium  (cytoplasm)
   Genes: ERR2221163.contigs.RAST.CDS.364

43. IMP Dehydrogenase, EC 1.1.1.205
   H2O + IMP + NAD+ → H+ + NADH + Xanthosine 5-phosphate  (cytoplasm)
   Genes: ERR2221163.contigs.RAST.CDS.1483 or ERR2221163.contigs.RAST.CDS.183

44. GMP Synthase, EC 6.3.5.2
   ATP + L-glutamine + H2O + Xanthosine 5-phosphate → AMP + L-glutamate + GMP + 2 H+ + Diphosphate  (cytoplasm)

Genes: ERR2221163.contigs.RAST.CDS.156, ERR2221163.contigs.RAST.CDS.673, ERR2221163.contigs.RAST.CDS.1048, ERR2221163.contigs.RAST.CDS.1218, ERR2221163.contigs.RAST.CDS.233, ERR2221163.contigs.RAST.CDS.638, ERR2221163.contigs.RAST.CDS.1793, ERR2221163.contigs.RAST.CDS.1617, ERR2221163.contigs.RAST.CDS.497, ERR2221163.contigs.RAST.CDS.1287, ERR2221163.contigs.RAST.CDS.1711, ERR2221163.contigs.RAST.CDS.1000, ERR2221163.contigs.RAST.CDS.909, ERR2221163.contigs.RAST.CDS.364, ERR2221163.contigs.RAST.CDS.1477, ERR2221163.contigs.RAST.CDS.1434, ERR2221163.contigs.RAST.CDS.1465, ERR2221163.contigs.RAST.CDS.1483, ERR2221163.contigs.RAST.CDS.183, ERR2221163.contigs.RAST.CDS.633, ERR2221163.contigs.RAST.CDS.1857, ERR2221163.contigs.RAST.CDS.1690, ERR2221163.contigs.RAST.CDS.1689, ERR2221163.contigs.RAST.CDS.1892, ERR2221163.contigs.RAST.CDS.1627